# Glyoxylate and dicarboxylate metabolism - Campylobacter jejuni subsp. jejuni 00-2425
KEGG pathway cjei00630
Organism: Campylobacter jejuni subsp. jejuni 00-2425 (Prokaryotes > Bacteria > Campylobacterota > Campylobacter)
Genes are placed on KEGG's reference pathway by orthology. The organism may not use every step.
Class: Metabolism > Carbohydrate metabolism

## Glyoxylate cycle (module M00012, partly present)
1. Acetyl-CoA + Oxaloacetate <=> Citrate. Citrate + CoA <=> Acetyl-CoA + H2O + Oxaloacetate (R00351, EC 2.3.3.1). Catalysed by citrate synthase: N135_01771.
2. Citrate <=> cis-Aconitate. Citrate <=> cis-Aconitate + H2O (R01325, EC 4.2.1.3). Catalysed by aconitate hydratase 2 / 2-methylisocitrate dehydratase: N135_00878.
3. cis-Aconitate <=> Isocitrate. Isocitrate <=> cis-Aconitate + H2O (R01900, EC 4.2.1.3). Catalysed by aconitate hydratase 2 / 2-methylisocitrate dehydratase: N135_00878.
4. Isocitrate => Glyoxylate. Reaction R00479. No gene is listed for this step.
5. Acetyl-CoA + Glyoxylate => (S)-Malate. Reaction R00472 or R00473 then R10612. No gene is listed for this step.
6. (S)-Malate <=> Oxaloacetate. (S)-Malate + NAD+ <=> Oxaloacetate + NADH + H+ (R00342, EC 1.1.1.37). Catalysed by malate dehydrogenase: N135_00581.

## Further reactions
- 2-Phosphoglycolate => Glycolate. 2-Phosphoglycolate + H2O <=> Glycolate + Orthophosphate (R01334, EC 3.1.3.18). Catalysed by phosphoglycolate phosphatase: N135_01266, N135_01567.
- Glycolate + Oxygen <=> Glyoxylate + Hydrogen peroxide (R00475, EC 1.1.3.15). Catalysed by glycolate dehydrogenase FAD-linked subunit: N135_01245; glycolate dehydrogenase iron-sulfur subunit: N135_01026.
- Hydrogen peroxide => Oxygen. 2 Hydrogen peroxide <=> Oxygen + 2 H2O (R00009, EC 1.11.1.6). Catalysed by catalase: N135_01473.
- Glycine => L-Serine. 5,10-Methylenetetrahydrofolate + Glycine + H2O <=> Tetrahydrofolate + L-Serine (R00945, EC 2.1.2.1). Catalysed by glycine hydroxymethyltransferase: glyA (N135_00446).
- Formate <=> CO2. Formate + NAD+ <=> H+ + CO2 + NADH (R00519, EC 1.17.1.9). Catalysed by formate dehydrogenase major subunit: N135_01602, N135_01603; formate dehydrogenase iron-sulfur subunit: N135_01601; formate dehydrogenase subunit gamma: N135_01600.
- Glycolaldehyde <=> Glycolate. Glycolaldehyde + NAD+ + H2O <=> Glycolate + NADH + H+ (R01333, EC 1.2.1.21). Catalysed by lactaldehyde dehydrogenase / glycolaldehyde dehydrogenase: N135_00541.
- Glycolate => Glyoxylate. Glycolate + Acceptor <=> Glyoxylate + Reduced acceptor (R00476, EC 1.1.99.14). Catalysed by glycolate dehydrogenase FAD-linked subunit: N135_01245; glycolate dehydrogenase iron-sulfur subunit: N135_01026.
- L-Glutamate => L-Glutamine. ATP + L-Glutamate + Ammonia <=> ADP + Orthophosphate + L-Glutamine (R00253, EC 6.3.1.2). Catalysed by glutamine synthetase: N135_00747.
- Acetate => Acetyl-CoA. ATP + Acetate + CoA <=> AMP + Diphosphate + Acetyl-CoA (R00235, EC 6.2.1.1). Catalysed by acetyl-CoA synthetase: N135_01624.
- N-Formylderivatives => Formate. 10-Formyltetrahydrofolate + H2O <=> Formate + Tetrahydrofolate (R00944, EC 3.5.1.10). Catalysed by formyltetrahydrofolate deformylase: N135_00835.

## Compounds on the reference map, across all species
Oxygen; CO2; Ammonia; Pyruvate; Acetyl-CoA; L-Glutamate; 2-Oxoglutarate; Hydrogen peroxide; Acetate; Oxaloacetate; Glycine; Succinate; Glyoxylate; Formate; L-Glutamine; L-Serine; Succinyl-CoA; Propanoyl-CoA; Glycerone phosphate; Butanoyl-CoA; (S)-Malate; Citrate; Glycolate; Hydroxypyruvate; 3-Phospho-D-glycerate; Oxalate; D-Glycerate; Glycolaldehyde; Isocitrate; Oxalyl-CoA; Acetoacetyl-CoA; cis-Aconitate; meso-Tartaric acid; 2-Phospho-D-glycerate; (S)-Methylmalonyl-CoA; Formyl-CoA; Crotonoyl-CoA; Pentanoyl-CoA; (R,R)-Tartaric acid; Dihydroxyfumarate; 2-Phosphoglycolate; 4-Hydroxy-2-oxoglutarate; 2-Hydroxy-3-oxopropanoate; D-Ribulose 1,5-bisphosphate; (R)-Methylmalonyl-CoA; Ethylene glycol; Mesaconate; 3-Ethylmalate; 3-Oxalomalate; 3-Propylmalate; Formyl phosphate; 2-Hydroxy-3-oxoadipate; 2-Hydroxy-3-oxosuccinate; trans-2,3-Epoxysuccinate; (R)-3-Hydroxybutanoyl-CoA; L-threo-3-Methylaspartate; L-Malyl-CoA; L-erythro-3-Methylmalyl-CoA; 2-Methylfumaryl-CoA; N-Formylderivatives; (2S)-Ethylmalonyl-CoA; (2S)-Methylsuccinyl-CoA; (2R)-Ethylmalonyl-CoA; D-Ribulose 1-phosphate

## Related pathways
- Glycolysis / Gluconeogenesis; Citrate cycle (TCA cycle); Pentose phosphate pathway; Purine metabolism; Alanine, aspartate and glutamate metabolism; Glycine, serine and threonine metabolism; Pyruvate metabolism; Carbon fixation by Calvin cycle; Vitamin B6 metabolism; Nitrogen metabolism
